# Fluorobenzoate degradation - Zymomonas mobilis subsp. mobilis NRRL B-12526
KEGG pathway zmr00364
Organism: Zymomonas mobilis subsp. mobilis NRRL B-12526 (Prokaryotes > Bacteria > Alphaproteobacteria > Zymomonas)
The steps and any description are KEGG's general ones. This genome's genes are matched to them by orthology.
Class: Metabolism > Xenobiotics biodegradation and metabolism

Reactions:
  5-Fluoromuconolactone => 2-Maleylacetate. 5-Fluoromuconolactone + H2O <=> 2-Maleylacetate + Hydrofluoric acid (R08120, EC 3.1.1.45). Catalysed by carboxymethylenebutenolidase: A254_01210, A254_00006.
  4-Fluoromuconolactone => 2-Maleylacetate. 4-Fluoromuconolactone + H2O <=> 2-Maleylacetate + Hydrofluoric acid (R08121, EC 3.1.1.45). Catalysed by carboxymethylenebutenolidase: A254_01210, A254_00006.
